A KEGG organism pathway
Organism: Pseudomonas ogarae F113 (Prokaryotes > Bacteria > other Gammaproteobacteria > Pseudomonas)
Genes are placed on KEGG's reference pathway by orthology. The organism may not use every step.

Reaction sequence 1
1) GTP => 2,5-Diamino-6-(5-phospho-D-ribosylamino)pyrimidin-4(3H)-one. GTP + 4 H2O <=> Formate + 2,5-Diamino-6-(5-phospho-D-ribosylamino)pyrimidin-4(3H)-one + 2 Orthophosphate (R00425, EC 3.5.4.25). Catalysed by GTP cyclohydrolase II: ribA (PSF113_5232); 3,4-dihydroxy 2-butanone 4-phosphate synthase / GTP cyclohydrolase II: PSF113_2596, ribB (PSF113_5238).
2) 2,5-Diamino-6-(5-phospho-D-ribosylamino)pyrimidin-4(3H)-one => 5-Amino-6-(5'-phosphoribosylamino)uracil. 2,5-Diamino-6-(5-phospho-D-ribosylamino)pyrimidin-4(3H)-one + H2O <=> 5-Amino-6-(5'-phosphoribosylamino)uracil + Ammonia (R03459, EC 3.5.4.26). Catalysed by diaminohydroxyphosphoribosylaminopyrimidine deaminase / 5-amino-6-(5-phosphoribosylamino)uracil reductase: ribD (PSF113_5240).
3) 5-Amino-6-(5'-phosphoribosylamino)uracil => 5-Amino-6-(5'-phospho-D-ribitylamino)uracil. 5-Amino-6-(5'-phospho-D-ribitylamino)uracil + NADP+ <=> 5-Amino-6-(5'-phosphoribosylamino)uracil + NADPH + H+ (R03458, EC 1.1.1.193). Catalysed by diaminohydroxyphosphoribosylaminopyrimidine deaminase / 5-amino-6-(5-phosphoribosylamino)uracil reductase: ribD.
4) 5-Amino-6-(5'-phospho-D-ribitylamino)uracil => 5-Amino-6-(1-D-ribitylamino)uracil. 5-Amino-6-(5'-phospho-D-ribitylamino)uracil + H2O <=> 5-Amino-6-(1-D-ribitylamino)uracil + Orthophosphate (R07280, EC 3.1.3.104). Catalysed by FMN hydrolase / 5-amino-6-(5-phospho-D-ribitylamino)uracil phosphatase: PSF113_5721.
5) New starting compound: D-Ribulose 5-phosphate => L-3,4-Dihydroxybutan-2-one 4-phosphate. D-Ribulose 5-phosphate <=> L-3,4-Dihydroxybutan-2-one 4-phosphate + Formate (R07281, EC 4.1.99.12). Catalysed by 3,4-dihydroxy 2-butanone 4-phosphate synthase / GTP cyclohydrolase II: PSF113_2596, ribB.
6) 5-Amino-6-(1-D-ribitylamino)uracil + L-3,4-Dihydroxybutan-2-one 4-phosphate => 6,7-Dimethyl-8-(D-ribityl)lumazine. 5-Amino-6-(1-D-ribitylamino)uracil + L-3,4-Dihydroxybutan-2-one 4-phosphate <=> 6,7-Dimethyl-8-(D-ribityl)lumazine + 2 H2O + Orthophosphate (R04457, EC 2.5.1.78). Catalysed by 6,7-dimethyl-8-ribityllumazine synthase: PSF113_4482, ribH (PSF113_5237).
7) 6,7-Dimethyl-8-(D-ribityl)lumazine => Riboflavin. 2 6,7-Dimethyl-8-(D-ribityl)lumazine <=> Riboflavin + 5-Amino-6-(1-D-ribitylamino)uracil (R00066, EC 2.5.1.9). Catalysed by riboflavin synthase: ribC (PSF113_5239).
8) Riboflavin => FMN. ATP + Riboflavin <=> ADP + FMN (R00549, EC 2.7.1.26). Catalysed by riboflavin kinase / FMN adenylyltransferase: PSF113_5042.
9) FMN => FAD. ATP + FMN <=> Diphosphate + FAD (R00161, EC 2.7.7.2). Catalysed by riboflavin kinase / FMN adenylyltransferase: PSF113_5042.

Further reactions
  FMN => Riboflavin. FMN + H2O <=> Riboflavin + Orthophosphate (R00548, EC 3.1.3.102). Catalysed by FMN hydrolase / 5-amino-6-(5-phospho-D-ribitylamino)uracil phosphatase: PSF113_5721.
  FMN => Reduced FMN. Reduced FMN + NAD+ <=> FMN + NADH + H+ (R05705, EC 1.5.1.36). Catalysed by 4-hydroxyphenylacetate 3-hydroxylase, reductase component: PSF113_2542.
  Reduced FMN => Dimethylbenzimidazole. Reduced FMN + Oxygen <=> Dimethylbenzimidazole + D-Erythrose 4-phosphate + H2O (R09083, EC 1.13.11.79). Catalysed by 5,6-dimethylbenzimidazole synthase: bluB (PSF113_4408).
  Dimethylallyl phosphate + Reduced FMN => Prenylated FMNH2. Dimethylallyl phosphate + Reduced FMN <=> Prenylated FMNH2 + Orthophosphate (R11225, EC 2.5.1.129). Catalysed by flavin prenyltransferase: ubiX (PSF113_5172).
  FMN => Reduced FMN. Reduced FMN + NADP+ <=> FMN + NADPH + H+ (R05706, EC 1.5.1.38). Catalysed by FMN reductase: PSF113_3027, ssuE (PSF113_5634).
  Riboflavin => Reduced riboflavin. Reduced riboflavin + NAD+ <=> Riboflavin + NADH + H+ (R09750, EC 1.5.1.36). Catalysed by 4-hydroxyphenylacetate 3-hydroxylase, reductase component: PSF113_2542.
  FAD => FADH2. FADH2 + NAD+ <=> FAD + NADH + H+ (R09748, EC 1.5.1.36). Catalysed by 4-hydroxyphenylacetate 3-hydroxylase, reductase component: PSF113_2542.
  Dimethylallyl diphosphate => Dimethylallyl phosphate. Dimethylallyl diphosphate + H2O <=> Dimethylallyl phosphate + Orthophosphate (R12896, EC 3.6.1.-). Catalysed by ADP-ribose diphosphatase: uvs097 (PSF113_0534).

Compounds on the reference map, across all species
FAD; GTP; FMN; D-Ribulose 5-phosphate; Dimethylallyl diphosphate; Riboflavin; Ribitol; Reduced riboflavin; 5-Amino-6-(5'-phosphoribosylamino)uracil; 2,5-Diamino-6-(5-phospho-D-ribosylamino)pyrimidin-4(3H)-one; FADH2; Prenol; Lumichrome; Reduced FMN; Dimethylbenzimidazole; 6,7-Dimethyl-8-(D-ribityl)lumazine; 5-Amino-6-(5'-phospho-D-ribitylamino)uracil; 5-Amino-6-(1-D-ribitylamino)uracil; 7-Hydroxy-6-methyl-8-ribityllumazine; L-3,4-Dihydroxybutan-2-one 4-phosphate; 2-Amino-5-formylamino-6-(5-phospho-D-ribosylamino)pyrimidin-4(3H)-one; 2,5-Diamino-6-(5-phospho-D-ribitylamino)pyrimidin-4(3H)-one; Dimethylallyl phosphate; Prenylated FMNH2

Name of this pathway: Riboflavin metabolism - Pseudomonas ogarae F113
KEGG pathway pfe00740
Class: Metabolism > Metabolism of cofactors and vitamins

Modules complete in this genome
  Riboflavin biosynthesis, plants and bacteria, GTP => riboflavin/FMN/FAD (M00125)

Related pathways
  Pentose phosphate pathway; Pentose and glucuronate interconversions; Purine metabolism; Porphyrin metabolism; Terpenoid backbone biosynthesis
